Generated by homology with MetaCyc database (JunGeng/Microbiota-D3): L-lysine biosynthesis II
Organism: Turicibacter sanguinis
6 reactions and 11 genes.

1. 4-hydroxy-tetrahydrodipicolinate synthase, EC 4.3.3.7
   L-aspartate 4-semialdehyde + pyruvate → (2S,4S)-4-hydroxy-2,3,4,5-tetrahydrodipicolinate + H+ + H2O  (system)
   Genes: WP_055276539.1 or WP_055277261.1
   Evidence: PMID 20503968
   KEGG R10147, R02292

2. 4-hydroxy-tetrahydrodipicolinate reductase, EC 1.17.1.8
   (2S,4S)-4-hydroxy-2,3,4,5-tetrahydrodipicolinate + NADH-P-OR-NOP + H+ → (S)-2,3,4,5-tetrahydrodipicolinate + NAD(P)+ + H2O  (system)
   Genes: WP_055243261.1 or WP_055277433.1
   Evidence: PMID 4378965
   Rhea 35333; KEGG R04199, R04198

3. diaminopimelate epimerase, EC 5.1.1.7
   L,L-diaminopimelate ⇌ meso-diaminopimelate  (system)
   Genes: WP_055275897.1 or WP_055277259.1
   Rhea 15396; KEGG R02735

4. diaminopimelate decarboxylase, EC 4.1.1.20
   meso-diaminopimelate + H+ → CO2 + L-lysine  (system)
   Genes: WP_055277266.1
   Rhea 15102; KEGG R00451

5. aspartate kinase;aspartokinase, EC 2.7.2.4
   ATP + L-aspartate → ADP + L-aspartyl-4-phosphate  (system)
   Genes: WP_055276541.1 or WP_055277265.1
   Rhea 23779; KEGG R00480

6. aspartate semialdehyde dehydrogenase;aspartate-beta-semialdehyde dehydrogenase;aspartate-semialdehyde dehydrogenase, EC 1.2.1.11
   L-aspartate 4-semialdehyde + NADP+ + phosphate ⇌ L-aspartyl-4-phosphate + NADPH + H+  (system)
   Genes: WP_055243263.1 or WP_055276542.1
   Rhea 24287; KEGG R02291

Genes: WP_055276539.1, WP_055277261.1, WP_055275897.1, WP_055277259.1, WP_055277266.1, WP_055243261.1, WP_055277433.1, WP_055276541.1, WP_055277265.1, WP_055243263.1, WP_055276542.1